One subsystem of Path2Models BMID000000142234, a genome-scale metabolic model of Mannheimia haemolytica M42548: 2 reactions and 3 genes.
The model assigns no subsystems; reactions are grouped by the KEGG pathway of their KEGG reaction, so a group may be only a fragment of its pathway. Arrows are two-way because the pipeline did not curate directions.

reaction | equation | compartment | EC | gene rule | PMID
primary_alcohol:NAD+ oxidoreductase | H(+) + NADH(2-) + aldehyde ⇌ NAD(+) + a primary alcohol | intracellular | 1.1.1.1, 1.1.1.71 | MHH_c26180 | -
Palmitate:CoA ligase (AMP-forming) | diphosphate(3-) + AMP + palmitoyl-CoA ⇌ palmitate + CoA + ATP | intracellular | 6.2.1.12, 6.2.1.3 | MHH_c14490 or MHH_c27350 | -

Genes: MHH_c26180, MHH_c14490, MHH_c27350

Subsystem: Fatty acid degradation